One subsystem of SRR9222102.asm1 (Gibbons-Lab/2021_microbiome_course_data), a genome-scale metabolic model of an organism or community that the file does not name: 107 reactions and 69 genes.
The model file names no subsystems; reactions are grouped by the subsystem or pathway that their identifiers have in BiGG, VMH, KEGG or MetaCyc, so a group may be only a fragment of its pathway.

reaction | equation | compartment | EC | gene rule | PMID
Adenylate kinase | AMP + ATP <=> 2 ADP | cytosol | 2.7.4.3 | k141_58_14 | -
Adentylate kinase (GTP) | AMP + GTP <=> ADP + GDP | cytosol | 2.7.4.10, 2.7.4.4 | k141_58_14 or k141_72_407 | -
ADPribose diphosphatase | ADPribose + H2O => AMP + 2 H+ + Alpha-D-Ribose 5-phosphate | cytosol | 3.6.1.13 | k141_6_6 or k141_72_199 | -
Ap4A synthetase | 2 ATP + H+ => P1,P4-Bis(5'-adenosyl) tetraphosphate + Diphosphate | cytosol | 2.7.7 | k141_85_46 | -
Ap4A hydrolase | P1,P4-Bis(5'-adenosyl) tetraphosphate + H2O => 2 ADP + 2 H+ | cytosol | 3.6.1.41 | k141_72_314 | -
ATP amine hydrolysis (spontaneous) | ATP + H2O + H+ => ITP + Ammonium | cytosol | 3.5.4.17, 3.5.4.18 | none (spontaneous) | -
Adentylate kinase (ITP) | AMP + ITP <=> ADP + IDP | cytosol | - | k141_58_14 | -
Nucleoside-triphosphatase (ITP) | H2O + ITP => H+ + IDP + Phosphate | cytosol | 3.6.1.5 | k141_37_76 | -
Nucleoside triphosphate pyrophosphorylase (itp) | H2O + ITP => H+ + IMP + Diphosphate | cytosol | 3.6.1.-, 3.6.1.8, 3.6.1.9 | k141_60_55 | -
5'-nucleotidase (IMP) | H2O + IMP => Inosine + Phosphate | cytosol | 3.1.3.5, 3.1.3.99 | k141_72_101 | -
Inosine hydrolase | H2O + Inosine => Hypoxanthine + D-Ribose | cytosol | 3.2.2.1, 3.2.2.2, 3.2.2.8 | k141_38_22 | -
Hypoxanthine dehydrogenase | H2O + Hypoxanthine + NAD+ => H+ + NADH + Xanthine | cytosol | 1.17.1.4 | k141_2_97 or k141_2_98 or k141_2_99 or (k141_2_97 and k141_2_98 and k141_2_99) | -
Purine-nucleoside phosphorylase (Xanthosine) | Phosphate + Xanthosine <=> Alpha-D-Ribose 1-phosphate + Xanthine | cytosol | 2.4.2.-, 2.4.2.1 | k141_52_2 or k141_70_38 | -
Purine-nucleoside phosphorylase (Adenosine) | Adenosine + Phosphate <=> Adenine + Alpha-D-Ribose 1-phosphate | cytosol | 2.4.2.1 | k141_52_2 or k141_70_38 or k141_80_151 | -
Adenine phosphoribosyltransferase | Adenine + 5-Phospho-alpha-D-ribose 1-diphosphate => AMP + Diphosphate | cytosol | 2.4.2.7, 2.4.2.8 | k141_72_236 or k141_72_445 or k141_85_39 | -
Purine-nucleoside phosphorylase (Deoxyadenosine) | Deoxyadenosine + Phosphate <=> 2-Deoxy-D-ribose 1-phosphate + Adenine | cytosol | 2.4.2.1 | k141_52_2 or k141_70_38 | -
Deoxyuridine phosphorylase | Deoxyuridine + Phosphate <=> 2-Deoxy-D-ribose 1-phosphate + Uracil | cytosol | 2.4.2.1, 2.4.2.2, 2.4.2.3, 2.4.2.4 | k141_52_2 or k141_70_38 or k141_72_64 | -
Purine-nucleoside phosphorylase (Deoxyguanosine) | Deoxyguanosine + Phosphate <=> 2-Deoxy-D-ribose 1-phosphate + Guanine | cytosol | 2.4.2.1, 2.4.2.4 | k141_52_2 or k141_70_38 | -
Purine-nucleoside phosphorylase (Deoxyinosine) | Deoxyinosine + Phosphate <=> 2-Deoxy-D-ribose 1-phosphate + Hypoxanthine | cytosol | 2.4.2.1, 2.4.2.4 | k141_52_2 or k141_70_38 | -
Thymidine phosphorylase | Phosphate + Thymidine <=> 2-Deoxy-D-ribose 1-phosphate + Thymine | cytosol | 2.4.2.2, 2.4.2.4 | k141_72_64 | -
Hypoxanthine phosphoribosyltransferase (Hypoxanthine) | Hypoxanthine + 5-Phospho-alpha-D-ribose 1-diphosphate => IMP + Diphosphate | cytosol | 2.4.2.8 | k141_85_39 | -
Purine-nucleoside phosphorylase (Inosine) | Inosine + Phosphate <=> Hypoxanthine + Alpha-D-Ribose 1-phosphate | cytosol | 2.4.2.1, 2.4.2.15 | k141_52_2 or k141_70_38 | -
Purine-nucleoside phosphorylase (Guanosine) | Guanosine + Phosphate <=> Guanine + Alpha-D-Ribose 1-phosphate | cytosol | 2.4.2.1, 2.4.2.15 | k141_52_2 or k141_70_38 | -
Guanine deaminase | Guanine + H2O + H+ => Ammonium + Xanthine | cytosol | 3.5.4.3 | k141_80_98 | -
Xanthine dehydrogenase | H2O + NAD+ + Xanthine => H+ + NADH + Urate | cytosol | 1.17.1.4 | k141_2_97 | -
Xanthine phosphoribosyltransferase | 5-Phospho-alpha-D-ribose 1-diphosphate + Xanthine => Diphosphate + Xanthosine 5'-phosphate | cytosol | 2.4.2.22, 2.4.2.8 | k141_60_7 or k141_85_39 | -
Guanine phosphoribosyltransferase | Guanine + 5-Phospho-alpha-D-ribose 1-diphosphate => GMP + Diphosphate | cytosol | 2.4.2.22, 2.4.2.7, 2.4.2.8 | k141_72_236 or k141_85_39 | -
Guanylate kinase (GMP:ATP) | ATP + GMP <=> ADP + GDP | cytosol | 2.7.4.8 | k141_72_407 | -
Pyrimidine-nucleoside phosphorylase (uracil) | Phosphate + Uridine <=> Alpha-D-Ribose 1-phosphate + Uracil | cytosol | 2.4.2.2, 2.4.2.3 | k141_72_64 | -
Dihydrouracil dehydrogenase (NAD) | 5,6-dihydrouracil + NAD+ <=> H+ + NADH + Uracil | cytosol | 1.3.1.1 | k141_72_81 | -
Uracil phosphoribosyltransferase | 5-Phospho-alpha-D-ribose 1-diphosphate + Uracil => Diphosphate + UMP | cytosol | 2.4.2.9 | k141_23_13 or k141_85_11 | -
5'-nucleotidase (UMP) | H2O + UMP => Phosphate + Uridine | cytosol | 3.1.3.5 | k141_23_3 | -
Uridine kinase  ATPUridine | ATP + Uridine => ADP + H+ + UMP | cytosol | 2.7.1.213, 2.7.1.48 | k141_37_73 or k141_65_12 | -
UMP kinase | ATP + UMP <=> ADP + UDP | cytosol | 2.7.4.14, 2.7.4.22, 2.7.4.4 | k141_72_131 or k141_72_21 or (k141_72_131 and k141_72_21) | -
Uridine kinase (GTP:Uridine) | GTP + Uridine => GDP + H+ + UMP | cytosol | 2.7.1.48 | k141_37_73 or k141_65_12 | -
Cytosine deaminase | Cytosine + H2O + H+ => Ammonium + Uracil | cytosol | 3.5.4.1 | k141_80_98 | -
Cytidine deaminase | Cytidine + H2O + H+ => Ammonium + Uridine | cytosol | 3.5.4.5 | k141_72_161 | -
ATP:cytidine 5'-phosphotransferase | ATP + Cytidine => ADP + CMP + H+ | cytosol | 2.7.1.213, 2.7.1.48 | k141_37_73 or k141_65_12 | -
Cytidine kinase (GTP) | Cytidine + GTP => CMP + GDP + H+ | cytosol | 2.7.1.213, 2.7.1.48 | k141_37_73 or k141_65_12 | -
Cytidylate kinase (CMP) | ATP + CMP <=> ADP + CDP | cytosol | 2.7.4.14, 2.7.4.25 | k141_72_131 | -
Nucleoside-diphosphate kinase (ATP:CDP) | ATP + CDP <=> ADP + CTP | cytosol | 2.7.4.6 | k141_38_28 or k141_58_14 or k141_72_363 | -
Nucleoside-triphosphatase (CTP) | CTP + H2O => CDP + H+ + Phosphate | cytosol | 3.6.1.15, 3.6.1.5 | k141_37_76 or k141_60_55 | -
Pyruvate kinase(4) | CDP + H+ + Phosphoenolpyruvate => CTP + Pyruvate | cytosol | 2.7.1.40 | k141_72_363 | -
Nucleoside triphosphate pyrophosphorylase (ctp) | CTP + H2O => CMP + H+ + Diphosphate | cytosol | 3.6.1.65, 3.6.1.8, 3.6.1.9 | k141_6_6 | -
Ribonucleoside triphosphate reductase  CTP | CTP + Reduced thioredoxin => DCTP + H2O + Oxidized thioredoxin | cytosol | 1.17.4.2 | k141_34_12 or k141_68_43 or (k141_34_11 and k141_34_12) | -
DCTP deaminase | DCTP + H2O + H+ => DUTP + Ammonium | cytosol | 3.5.4.13 | k141_85_53 | -
DUTP diphosphatase | DUTP + H2O => DUMP + H+ + Diphosphate | cytosol | 3.6.1.-, 3.6.1.23, 3.6.1.9 | k141_60_91 or k141_6_6 | -
5'-nucleotidase (dUMP) | DUMP + H2O => Deoxyuridine + Phosphate | cytosol | 3.1.3.5, 3.1.3.89 | k141_23_3 | -
Deoxyuridine kinase (ATP:Deoxyuridine) | ATP + Deoxyuridine => ADP + DUMP + H+ | cytosol | 2.7.1.145, 2.7.1.21 | k141_3_17 | -
Uridylate kinase (dUMP) | ATP + DUMP <=> ADP + DUDP | cytosol | 2.7.4.13, 2.7.4.4, 2.7.4.9 | k141_42_1 or k141_72_131 or k141_72_21 or k141_80_14 | -
Nucleoside-diphosphate kinase (ATP:dUDP) | ATP + DUDP <=> ADP + DUTP | cytosol | 2.7.4.6 | k141_38_28 or k141_58_14 | -
Nucleoside-diphosphate kinase (ATP:dCDP) | ATP + DCDP <=> ADP + DCTP | cytosol | 2.7.4.6 | k141_38_28 or k141_58_14 | -
Nucleoside triphosphate pyrophosphorylase (dctp) | DCTP + H2O => DCMP + H+ + Diphosphate | cytosol | 3.6.1.12, 3.6.1.65, 3.6.1.9 | k141_6_6 | -
Cytidylate kinase (dCMP) | ATP + DCMP <=> ADP + DCDP | cytosol | 2.7.4.13, 2.7.4.14, 2.7.4.25 | k141_72_131 | -
Ribonucleoside-triphosphate reductase (CTP) (flavodoxin) | CTP + Flavodoxin (reduced) - obsolete => DCTP + Flavodoxin (oxidized) - obsolete + H2O | cytosol | - | k141_34_12 or (k141_34_11 and k141_34_12) | -
Ribonucleoside-diphosphate reductase (CDP) | CDP + Reduced thioredoxin => DCDP + H2O + Oxidized thioredoxin | cytosol | 1.17.4.1 | k141_68_43 or k141_70_29 or k141_70_30 or (k141_59_28 and k141_70_30) or (k141_68_43 and k141_70_30) or (k141_70_29 and k141_70_30) | -
Ribonucleoside-diphosphate reductase (CDP) (glutaredoxin) | CDP + Glutaredoxin (reduced) => DCDP + Glutaredoxin (oxidized) + H2O | cytosol | - | k141_70_30 | -
Deoxyadenosine deaminase | Deoxyadenosine + H2O + H+ => Deoxyinosine + Ammonium | cytosol | 3.5.4.4 | k141_72_455 or k141_80_98 | -
Deoxyadenylate kinase | ATP + DAMP <=> ADP + DADP | cytosol | 2.7.4.11, 2.7.4.13, 2.7.4.3 | k141_58_14 | -
Nucleoside-diphosphate kinase (ATP:dADP) | ATP + DADP <=> ADP + DATP | cytosol | 2.7.4.6 | k141_38_28 or k141_58_14 | -
DATP amine hydrolysis (spontaneous) | DATP + H2O + H+ => DITP(4-) + Ammonium | cytosol | - | none (spontaneous) | -
Nucleoside-triphosphatase (dITP) | DITP(4-) + H2O => DIDP; 2'-deoxyinosine-5'-diphosphate(3-) + H+ + Phosphate | cytosol | - | k141_60_55 | -
Nucleoside triphosphate pyrophosphorylase (ditp) | DITP(4-) + H2O => DIMP C10H12N4O7P + H+ + Diphosphate | cytosol | 3.6.1.-, 3.6.1.66 | k141_60_55 | -
5'-nucleotidase (dIMP) | DIMP C10H12N4O7P + H2O => Deoxyinosine + Phosphate | cytosol | - | - | -
Deoxycytidine deaminase | Deoxycytidine + H2O + H+ => Deoxyuridine + Ammonium | cytosol | 3.5.4.5 | k141_72_161 | -
Diguanylate cyclase | 2 GTP => Cyclic diguanosine monophosphate + 2 Diphosphate | cytosol | - | k141_21_82 or k141_21_85 or k141_2_14 or k141_2_5 or k141_2_74 or k141_58_49 or k141_60_44 or k141_62_3 or k141_72_198 or k141_80_114 | -
GTP diphosphohydrolase | GTP + 2 H2O => GMP + 2 H+ + 2 Phosphate | cytosol | 3.6.1.5 | k141_72_235 | -
GTP amine hydrolysis (spontaneous) | GTP + H2O + H+ => Ammonium + XTP | cytosol | - | none (spontaneous) | -
Nucleoside triphosphate pyrophosphorylase (xtp) | H2O + XTP => H+ + Diphosphate + Xanthosine 5'-phosphate | cytosol | 3.6.1.-, 3.6.1.66 | k141_60_55 | -
Guanylate cyclase | GTP => 3',5'-Cyclic GMP + Diphosphate | cytosol | 4.6.1.1, 4.6.1.2 | k141_12_80 or k141_2_14 or k141_34_35 or k141_62_3 or k141_80_114 | -
3',5'-cyclic-nucleotide phosphodiesterase | 3',5'-Cyclic GMP + H2O => GMP + H+ | cytosol | 3.1.4.17, 3.1.4.35 | k141_21_82 or k141_2_14 or k141_58_2 or k141_6_8 or k141_72_198 | -
Linear diguanylate phosphodiesterase | 5-Phosphoguanylyl(3->5)guanosine + H2O => 2 GMP + H+ | cytosol | - | k141_58_2 | -
Nucleoside-diphosphate kinase (ATP:GDP) | ATP + GDP <=> ADP + GTP | cytosol | 2.7.4.6 | k141_38_28 or k141_58_14 or k141_72_363 | -
Nucleoside-diphosphate kinase (ATP:UDP) | ATP + UDP <=> ADP + UTP | cytosol | 2.7.4.6 | k141_38_28 or k141_58_14 | -
Nucleoside triphosphate pyrophosphorylase (utp) | H2O + UTP => H+ + Diphosphate + UMP | cytosol | 3.6.1.8, 3.6.1.9 | k141_5_121 | -
Ribonucleoside triphosphate reductase  UTP | Reduced thioredoxin + UTP => DUTP + H2O + Oxidized thioredoxin | cytosol | 1.17.4.2 | k141_34_12 or k141_68_43 or (k141_34_11 and k141_34_12) | -
Ribonucleoside-triphosphate reductase (UTP) (flavodoxin) | Flavodoxin (reduced) - obsolete + UTP => DUTP + Flavodoxin (oxidized) - obsolete + H2O | cytosol | - | k141_34_12 or (k141_34_11 and k141_34_12) | -
Nicotinate-nucleotide adenylyltransferase | ATP + H+ + Nicotinate D-ribonucleotide <=> Deamino-NAD+ + Diphosphate | cytosol | 2.7.7.1, 2.7.7.18 | k141_72_273 | -
5'-nucleotidase (AMP) | AMP + H2O => Adenosine + Phosphate | cytosol | 3.1.3.5 | k141_72_101 | -
Adenosine deaminase | Adenosine + H2O + H+ => Inosine + Ammonium | cytosol | 3.5.4.4 | k141_72_455 or k141_80_98 | -
Adenosine kinase | Adenosine + ATP => ADP + AMP + H+ | cytosol | 2.7.1.20, 2.7.1.74 | k141_58_14 | -
Nucleoside-triphosphatase (GTP) | GTP + H2O => GDP + H+ + Phosphate | cytosol | 3.6.1.15, 3.6.1.5, 3.6.5.1, 3.6.5.2, 3.6.5.3, 3.6.5.4, 3.6.5.5, 3.6.5.6 | k141_37_76 or k141_58_44 or k141_61_25 or k141_68_18 or k141_72_224 or (k141_51_125 and k141_58_43 and k141_58_44 and k141_60_55) | -
Nucleoside triphosphate pyrophosphorylase (gtp) | GTP + H2O => GMP + H+ + Diphosphate | cytosol | 3.6.1.-, 3.6.1.8, 3.6.1.9 | k141_6_6 or (k141_70_29 and k141_70_30) | -
Nucleoside triphosphate tripolyhydrolase | GTP + H2O => Guanosine + Inorganic triphosphate | cytosol | - | k141_70_23 | -
3',5'-cyclic-nucleotide phosphodiesterase | CAMP + H2O => AMP + H+ | cytosol | 3.1.4.17, 3.1.4.53 | k141_2_14 or k141_6_8 | -
Pyruvate kinase(2) | H+ + Phosphoenolpyruvate + UDP => Pyruvate + UTP | cytosol | 2.7.1.40 | k141_72_363 | -
Pyruvate kinase(3) | GDP + H+ + Phosphoenolpyruvate => GTP + Pyruvate | cytosol | 2.7.1.40 | k141_72_363 | -
Ribonucleoside-diphosphate reductase (ADP) | ADP + Reduced thioredoxin => DADP + H2O + Oxidized thioredoxin | cytosol | 1.17.4.1 | k141_68_43 or k141_70_29 or k141_70_30 or (k141_59_28 and k141_70_30) or (k141_68_43 and k141_70_30) or (k141_70_29 and k141_70_30) | -
Ribonucleoside-diphosphate reductase (ADP) (glutaredoxin) | ADP + Glutaredoxin (reduced) => DADP + Glutaredoxin (oxidized) + H2O | cytosol | - | k141_70_30 | -
Ribonucleoside-diphosphate reductase (GDP) | GDP + Reduced thioredoxin => DGDP + H2O + Oxidized thioredoxin | cytosol | 1.17.4.1 | k141_68_43 or k141_70_29 or k141_70_30 or (k141_59_28 and k141_70_30) or (k141_68_43 and k141_70_30) or (k141_70_29 and k141_70_30) | -
Deoxyguanylate kinase (dGMP:ATP) | ATP + DGMP <=> ADP + DGDP | cytosol | 2.7.4.12, 2.7.4.13, 2.7.4.8 | k141_72_407 | -
Nucleoside-diphosphate kinase (ATP:dGDP) | ATP + DGDP <=> ADP + DGTP | cytosol | 2.7.4.6 | k141_38_28 or k141_58_14 | -
Nucleoside triphosphate pyrophosphorylase (dgtp) | DGTP + H2O => DGMP + H+ + Diphosphate | cytosol | 3.6.1.-, 3.6.1.19, 3.6.1.9 | k141_6_6 | -
Nucleoside triphosphate tripolyhydrolase | DGTP + H2O => Deoxyguanosine + Inorganic triphosphate | cytosol | 3.1.5.1 | k141_70_23 | -
Ribonucleoside-diphosphate reductase (GDP) (glutaredoxin) | GDP + Glutaredoxin (reduced) => DGDP + Glutaredoxin (oxidized) + H2O | cytosol | - | k141_70_30 | -
Ribonucleoside-diphosphate reductase (UDP) | Reduced thioredoxin + UDP => DUDP + H2O + Oxidized thioredoxin | cytosol | 1.17.4.1 | k141_68_43 or k141_70_29 or k141_70_30 or (k141_59_28 and k141_70_30) or (k141_68_43 and k141_70_30) or (k141_70_29 and k141_70_30) | -
Ribonucleoside-diphosphate reductase (UDP) (glutaredoxin) | Glutaredoxin (reduced) + UDP => DUDP + Glutaredoxin (oxidized) + H2O | cytosol | - | k141_70_30 | -
Ribonucleoside triphosphate reductase  ATP | ATP + Reduced thioredoxin => DATP + H2O + Oxidized thioredoxin | cytosol | 1.17.4.2 | k141_34_12 or k141_68_43 or (k141_34_11 and k141_34_12) | -
Ribonucleoside-triphosphate reductase (ATP) (flavodoxin) | ATP + Flavodoxin (reduced) - obsolete => DATP + Flavodoxin (oxidized) - obsolete + H2O | cytosol | - | k141_34_12 or (k141_34_11 and k141_34_12) | -
Ribonucleoside triphosphate reductase  GTP | GTP + Reduced thioredoxin => DGTP + H2O + Oxidized thioredoxin | cytosol | 1.17.4.2 | k141_34_12 or k141_68_43 or (k141_34_11 and k141_34_12) | -
Ribonucleoside-triphosphate reductase (GTP) (flavodoxin) | Flavodoxin (reduced) - obsolete + GTP => DGTP + Flavodoxin (oxidized) - obsolete + H2O | cytosol | - | k141_34_12 or (k141_34_11 and k141_34_12) | -
Xanthosine hydrolase | H2O + Xanthosine => D-Ribose + Xanthine | cytosol | 3.2.2.1 | k141_38_22 | -
DTMP kinase | ATP + DTMP <=> ADP + DTDP | cytosol | 2.7.4.12, 2.7.4.13, 2.7.4.9 | k141_80_14 | -
Nucleoside-diphosphate kinase (ATP:dTDP) | ATP + DTDP <=> ADP + DTTP | cytosol | 2.7.4.6 | k141_38_28 or k141_58_14 | -
Nucleoside triphosphate pyrophosphorylase (dttp) | DTTP + H2O => DTMP + H+ + Diphosphate | cytosol | 3.6.1.19, 3.6.1.9 | k141_5_121 or k141_6_6 | -
5'-nucleotidase (dTMP) | DTMP + H2O => Phosphate + Thymidine | cytosol | 3.1.3.35, 3.1.3.5, 3.1.3.89 | k141_23_3 | -
Thymidine kinase (ATP:thymidine) | ATP + Thymidine => ADP + DTMP + H+ | cytosol | 2.7.1.145, 2.7.1.21 | k141_3_17 | -

Genes: k141_72_455, k141_80_98, k141_58_14, k141_72_407, k141_6_6, k141_72_199, k141_72_236, k141_72_445, k141_85_39, k141_72_314, k141_85_46, k141_72_161, k141_37_73, k141_65_12, k141_72_131, k141_85_53, k141_21_82, k141_21_85, k141_2_14, k141_2_5, k141_2_74, k141_58_49, k141_60_44, k141_62_3, k141_72_198, k141_80_114, k141_80_14, k141_72_81, k141_3_17, k141_52_2, k141_70_38, k141_72_64, k141_60_91, k141_72_235, k141_12_80, k141_34_35, k141_2_97, k141_2_98, k141_2_99, k141_38_22, k141_58_2, k141_38_28, k141_72_363, k141_72_273, k141_23_3, k141_72_101, k141_37_76, k141_60_55, k141_58_44, k141_61_25, k141_68_18, k141_72_224, k141_51_125, k141_58_43, k141_70_29, k141_70_30, k141_5_121, k141_70_23, k141_6_8, k141_80_151, k141_68_43, k141_59_28, k141_34_12, k141_34_11, k141_72_21, k141_23_13, k141_85_11, k141_42_1, k141_60_7

Subsystem: Nucleotide Salvage Pathway